AGORA2 Bacillus cereus BAG3X2 1: Lysine metabolism
Organism: Bacillus cereus BAG3X2 1
19 reactions and 32 genes.

reaction | equation | compartment | EC | gene rule | PMID
3ABUTCOAL: 3-aminobutyryl-CoA ammonia-lyase | L-3-Aminobutyryl-CoA + H+ → crotonoyl-CoA(4-) + Ammonium | cytosol | 4.3.1.14 | WP_000658331.1 | -
ACCOALYS2: Lysine biosynthesis AAA pathway 2/AcetylCoA to Lysine | N2-Acetyl-L-aminoadipyl-delta-phosphate + NADPH → N2-Acetyl-L-aminoadipate semialdehyde + NADP+ + phosphate | cytosol | - | WP_000414857.1 or WP_000591696.1 or IE3_RS08915 or IE3_RS15270 | -
CELYSOR: N2-(D-1-carboxylethyl)-L-lysine:NADP+ oxidoreductase (L-lysine-forming) | H2O + Lysopine + NADP+ ⇌ H+ + L-lysine + NADPH + Pyruvate | cytosol | - | IE3_RS25725 or IE3_RS14800 or WP_000027281.1 or WP_000360719.1 or IE3_RS07205 or WP_000956238.1 | -
LYSAM: Lysine 2,3-aminomutase (EC 5.4.3.2) | L-lysine ⇌ (3S)-3,6-Diaminohexanoate | cytosol | 5.4.3.2 | WP_000902139.1 or IE3_RS15920 | -
LYSDC: lysine decarboxylase | H+ + L-lysine → 1,5-Diaminopentane + CO2 | cytosol | 4.1.1.18 | IE3_RS08105 or WP_000084908.1 or WP_001075306.1 | -
LYSOR: L-lysine:oxygen 6-oxidoreductase (deaminating) | H2O + L-lysine + O2 → L-allysine + Hydrogen peroxide + Ammonium | cytosol | - | IE3_RS13225 | -
SACCRPOR: N6-(L-1,3-Dicarboxypropyl)-L-lysine:NAD+ oxidoreductase | H2O + NAD+ + L-saccharopinate(1-) ⇌ L-allysine + L-glutamate + H+ + NADH | cytosol | - | WP_000862180.1 | -
26DAPLLATi: L,L-diaminopimelate aminotransferase (irreversible) | L-glutamate + H2O + H+ + 2,3,4,5-Tetrahydrodipicolinate → LL-2,6-Diaminoheptanedioate + 2-Oxoglutarate | cytosol | - | 1053183.3.1599.peg | -
DAPE: diaminopimelate epimerase | LL-2,6-Diaminoheptanedioate ⇌ meso-2,6-Diaminoheptanedioate | cytosol | 5.1.1.7 | IE3_RS03105 or WP_000357375.1 or WP_000077411.1 | -
DAPDC: diaminopimelate decarboxylase | meso-2,6-Diaminoheptanedioate + H+ → CO2 + L-lysine | cytosol | 4.1.1.20 | 1053183.3.2438_21.peg or 1053183.3.3173_22.peg | -
ACEDIPIT: Acetyl-L,L-diaminopimelate aminotransferase | 2-Oxoglutarate + N6-Acetyl-LL-2,6-diaminoheptanedioate ⇌ N Acetyl L 2 amino 6 oxopimelate + L-glutamate | cytosol | 2.6.1.- | 1053183.3.1600.peg | -
4HTHDS: 4-hydroxy-tetrahydrodipicolinate synthase | L-Aspartate 4-semialdehyde + Pyruvate ⇌ 4-hydroxy-tetrahydrodipicolinate + H2O + H+ | cytosol | - | 1053183.3.1784.peg | -
4HTHDR: 4-hydroxy-tetrahydrodipicolinate reductase | 4-hydroxy-tetrahydrodipicolinate + H+ + NADH ⇌ H2O + NAD+ + 2,3,4,5-Tetrahydrodipicolinate | cytosol | - | 1053183.3.3938.peg | -
DAHAM: D-2,6-Diaminohexanoic acid 5,6-aminomutase | D-lysine ⇌ 2,5-Diaminohexanoate | cytosol | - | WP_001011874.1 | -
DAPDAi: N-acetyl-L,L-diaminopimelate deacetylase irreversible | H2O + N6-Acetyl-LL-2,6-diaminoheptanedioate → LL-2,6-Diaminoheptanedioate + Acetate | cytosol | - | 1053183.3.627_17.peg | -
DLYSAT: D-Lysine:2-oxocarboxylate aminotransferase | 2-Oxocarboxylate + D-lysine ⇌ 6-amino-2-oxohexanoic acid + D-Amino acid + H+ | cytosol | - | WP_050552484.1 or WP_000648381.1 | -
AOXHEXCYCL: 6-Amino-2-oxohexanoate cyclation | 6-amino-2-oxohexanoic acid ⇌ 1-piperideine-2-carboxylate + H2O | cytosol | - | - | -
L2A6ODs: L-2-Amino-6-oxopimelate conversion to 2,3,4,5-Tetrahydrodipicolinate (spontaneous) | L-2-Amino-6-oxopimelate → H2O + H+ + 2,3,4,5-Tetrahydrodipicolinate | cytosol | - | - | -
r0396: rxn01421 | 2-oxoadipate(2-) + NAD+ + Ammonium ⇌ 2-aminomuconate(2-) + H2O + H+ + NADH | cytosol | - | WP_000259543.1 | -